A KEGG organism pathway
Organism: Chlamydia trachomatis L2b/UCH-2 (Prokaryotes > Bacteria > Chlamydiota > Chlamydia)
Derived from the reference map by orthology, which does not show that the pathway is active here.

Reaction sequence 1:
Step 1: L-Glutamate => L-Glutamyl-tRNA(Glu). tRNA(Glu) + L-Glutamate + ATP <=> L-Glutamyl-tRNA(Glu) + Diphosphate + AMP (R05578, EC 6.1.1.17). Catalysed by glutamyl-tRNA synthetase: L2BUCH2_00464.
Step 2: L-Glutamyl-tRNA(Glu) => (S)-4-Amino-5-oxopentanoate. L-Glutamyl-tRNA(Glu) + NADPH + H+ <=> (S)-4-Amino-5-oxopentanoate + tRNA(Glu) + NADP+ (R04109, EC 1.2.1.70). Catalysed by glutamyl-tRNA reductase: L2BUCH2_00696.
Step 3: (S)-4-Amino-5-oxopentanoate => 5-Aminolevulinate. 5-Aminolevulinate <=> (S)-4-Amino-5-oxopentanoate (R02272, EC 5.4.3.8). Catalysed by glutamate-1-semialdehyde 2,1-aminomutase: L2BUCH2_00213.
Step 4: 5-Aminolevulinate => Porphobilinogen. 2 5-Aminolevulinate <=> Porphobilinogen + 2 H2O (R00036, EC 4.2.1.24). Catalysed by porphobilinogen synthase: L2BUCH2_00664.
Step 5: Porphobilinogen => Hydroxymethylbilane. 4 Porphobilinogen + H2O <=> Hydroxymethylbilane + 4 Ammonia (R00084, EC 2.5.1.61). Catalysed by hydroxymethylbilane synthase: L2BUCH2_00304.
Step 6: Hydroxymethylbilane => Uroporphyrinogen III. Hydroxymethylbilane <=> Uroporphyrinogen III + H2O (R03165, EC 4.2.1.75). Catalysed by uroporphyrinogen-III synthase: L2BUCH2_00451.
Step 7: Uroporphyrinogen III => Coproporphyrinogen III. Uroporphyrinogen III <=> Coproporphyrinogen III + 4 CO2 (R03197, EC 4.1.1.37). Catalysed by uroporphyrinogen decarboxylase: L2BUCH2_00791.
Step 8: Coproporphyrinogen III => Protoporphyrinogen IX. Coproporphyrinogen III + 2 S-Adenosyl-L-methionine <=> Protoporphyrinogen IX + 2 CO2 + 2 L-Methionine + 2 5'-Deoxyadenosine (R06895, EC 1.3.98.3). Catalysed by oxygen-independent coproporphyrinogen III oxidase: L2BUCH2_00790.
Step 9: Protoporphyrinogen IX => Protoporphyrin. Protoporphyrinogen IX + 3 Oxygen <=> Protoporphyrin + 3 Hydrogen peroxide (R03222, EC 1.3.3.4). Catalysed by protoporphyrinogen/coproporphyrinogen III oxidase: L2BUCH2_00789.
Step 10: Protoporphyrin => Heme. Protoporphyrin + Fe2+ <=> Heme + 2 H+ (R00310, EC 4.98.1.1). Catalysed by protoporphyrin/coproporphyrin ferrochelatase: L2BUCH2_00509.

Reaction sequence 2 (genes listed for only part of it):
Step 1: GTP => 2,5-Diamino-6-(5-phospho-D-ribosylamino)pyrimidin-4(3H)-one. GTP + 4 H2O <=> Formate + 2,5-Diamino-6-(5-phospho-D-ribosylamino)pyrimidin-4(3H)-one + 2 Orthophosphate (R00425, EC 3.5.4.25). Catalysed by 3,4-dihydroxy 2-butanone 4-phosphate synthase / GTP cyclohydrolase II: L2BUCH2_00771.
Step 2: 2,5-Diamino-6-(5-phospho-D-ribosylamino)pyrimidin-4(3H)-one => Dihydroneopterin phosphate. 2,5-Diamino-6-(5-phospho-D-ribosylamino)pyrimidin-4(3H)-one <=> Dihydroneopterin phosphate + H2O (R11072, EC 4.2.1.160). Catalysed by 2,5-diamino-6-(5-phospho-D-ribosylamino)pyrimidin-4(3H)-one isomerase/dehydratase: L2BUCH2_00336.
Step 3: Dihydroneopterin phosphate => 7,8-Dihydroneopterin. Reaction R04621. No gene is listed for this step.
Step 4: 7,8-Dihydroneopterin => 6-(Hydroxymethyl)-7,8-dihydropterin. 7,8-Dihydroneopterin <=> Glycolaldehyde + 6-(Hydroxymethyl)-7,8-dihydropterin (R03504, EC 4.1.2.25). Catalysed by 7,8-dihydroneopterin aldolase/epimerase/oxygenase: L2BUCH2_00644.
Step 5: 6-(Hydroxymethyl)-7,8-dihydropterin => 6-Hydroxymethyl-7,8-dihydropterin diphosphate. ATP + 6-(Hydroxymethyl)-7,8-dihydropterin <=> AMP + 6-Hydroxymethyl-7,8-dihydropterin diphosphate (R03503, EC 2.7.6.3). Catalysed by 2-amino-4-hydroxy-6-hydroxymethyldihydropteridine diphosphokinase / dihydropteroate synthase: L2BUCH2_00643.
Step 6: From the product of step 4: 6-(Hydroxymethyl)-7,8-dihydropterin => Dihydropteroate. 6-(Hydroxymethyl)-7,8-dihydropterin + 4-Aminobenzoate <=> Dihydropteroate + H2O (R03066, EC 2.5.1.15). Catalysed by 2-amino-4-hydroxy-6-hydroxymethyldihydropteridine diphosphokinase / dihydropteroate synthase: L2BUCH2_00643.
Step 7: From the product of step 5: 6-Hydroxymethyl-7,8-dihydropterin diphosphate => Dihydropteroate. 6-Hydroxymethyl-7,8-dihydropterin diphosphate + 4-Aminobenzoate <=> Diphosphate + Dihydropteroate (R03067, EC 2.5.1.15). Catalysed by 2-amino-4-hydroxy-6-hydroxymethyldihydropteridine diphosphokinase / dihydropteroate synthase: L2BUCH2_00643.
Step 8: Dihydropteroate => Dihydrofolate. ATP + Dihydropteroate + L-Glutamate <=> ADP + Orthophosphate + Dihydrofolate (R02237, EC 6.3.2.12, 6.3.2.17). Catalysed by dihydrofolate synthase / folylpolyglutamate synthase: L2BUCH2_00641.
Step 9: Dihydrofolate <=> Tetrahydrofolate. Tetrahydrofolate + NAD+ <=> Dihydrofolate + NADH + H+ (R00936, EC 1.5.1.3). Catalysed by dihydrofolate reductase: L2BUCH2_00642. Alternatively: Tetrahydrofolate + NADP+ <=> Dihydrofolate + NADPH + H+ (R00939, EC 1.5.1.3). Catalysed by dihydrofolate reductase: L2BUCH2_00642.

Reaction sequence 3:
Step 1: UMP <=> UDP. ATP + UMP <=> ADP + UDP (R00158, EC 2.7.4.22). Catalysed by uridylate kinase: L2BUCH2_00715.
Step 2: UDP <=> UTP. ATP + UDP <=> ADP + UTP (R00156, EC 2.7.4.6). Catalysed by nucleoside-diphosphate kinase: L2BUCH2_00525.
Step 3: UTP => CTP. ATP + UTP + Ammonia <=> ADP + Orthophosphate + CTP (R00571, EC 6.3.4.2). Catalysed by CTP synthase: L2BUCH2_00184. Alternatively: ATP + UTP + L-Glutamine + H2O <=> ADP + Orthophosphate + CTP + L-Glutamate (R00573, EC 6.3.4.2). Catalysed by CTP synthase: L2BUCH2_00184.
Step 4: CTP <=> CDP. ATP + CDP <=> ADP + CTP (R00570, EC 2.7.4.6). Catalysed by nucleoside-diphosphate kinase: L2BUCH2_00525.

Reaction sequence 4 (genes listed for only part of it):
Step 1: GTP => 2,5-Diamino-6-(5-phospho-D-ribosylamino)pyrimidin-4(3H)-one. Reaction R00425 (L2BUCH2_00771), as in step 1 of reaction sequence 2.
Step 2: 2,5-Diamino-6-(5-phospho-D-ribosylamino)pyrimidin-4(3H)-one => 5-Amino-6-(5'-phosphoribosylamino)uracil. 2,5-Diamino-6-(5-phospho-D-ribosylamino)pyrimidin-4(3H)-one + H2O <=> 5-Amino-6-(5'-phosphoribosylamino)uracil + Ammonia (R03459, EC 3.5.4.26). Catalysed by diaminohydroxyphosphoribosylaminopyrimidine deaminase / 5-amino-6-(5-phosphoribosylamino)uracil reductase: L2BUCH2_00770.
Step 3: 5-Amino-6-(5'-phosphoribosylamino)uracil => 5-Amino-6-(5'-phospho-D-ribitylamino)uracil. 5-Amino-6-(5'-phospho-D-ribitylamino)uracil + NADP+ <=> 5-Amino-6-(5'-phosphoribosylamino)uracil + NADPH + H+ (R03458, EC 1.1.1.193). Catalysed by diaminohydroxyphosphoribosylaminopyrimidine deaminase / 5-amino-6-(5-phosphoribosylamino)uracil reductase: L2BUCH2_00770.
Step 4: 5-Amino-6-(5'-phospho-D-ribitylamino)uracil => 5-Amino-6-(1-D-ribitylamino)uracil. Reaction R07280. No gene is listed for this step.
Step 5: New starting compound: D-Ribulose 5-phosphate => L-3,4-Dihydroxybutan-2-one 4-phosphate. D-Ribulose 5-phosphate <=> L-3,4-Dihydroxybutan-2-one 4-phosphate + Formate (R07281, EC 4.1.99.12). Catalysed by 3,4-dihydroxy 2-butanone 4-phosphate synthase / GTP cyclohydrolase II: L2BUCH2_00771.
Step 6: 5-Amino-6-(1-D-ribitylamino)uracil + L-3,4-Dihydroxybutan-2-one 4-phosphate => 6,7-Dimethyl-8-(D-ribityl)lumazine. 5-Amino-6-(1-D-ribitylamino)uracil + L-3,4-Dihydroxybutan-2-one 4-phosphate <=> 6,7-Dimethyl-8-(D-ribityl)lumazine + 2 H2O + Orthophosphate (R04457, EC 2.5.1.78). Catalysed by 6,7-dimethyl-8-ribityllumazine synthase: L2BUCH2_00772.
Step 7: 6,7-Dimethyl-8-(D-ribityl)lumazine => Riboflavin. 2 6,7-Dimethyl-8-(D-ribityl)lumazine <=> Riboflavin + 5-Amino-6-(1-D-ribitylamino)uracil (R00066, EC 2.5.1.9). Catalysed by riboflavin synthase: L2BUCH2_00419.
Step 8: Riboflavin => FMN. ATP + Riboflavin <=> ADP + FMN (R00549, EC 2.7.1.26). Catalysed by riboflavin kinase / FMN adenylyltransferase: L2BUCH2_00094.
Step 9: FMN => FAD. ATP + FMN <=> Diphosphate + FAD (R00161, EC 2.7.7.2). Catalysed by riboflavin kinase / FMN adenylyltransferase: L2BUCH2_00094.

Reaction sequence 5 (genes listed for only part of it):
Step 1: Malonyl-[acyl-carrier protein] => Malonyl-[acp] methyl ester. Reaction R09543. No gene is listed for this step.
Step 2: Malonyl-[acp] methyl ester => 3-Ketoglutaryl-[acp] methyl ester. Malonyl-[acp] methyl ester + Malonyl-[acyl-carrier protein] <=> 3-Ketoglutaryl-[acp] methyl ester + CO2 + Acyl-carrier protein (R10115, EC 2.3.1.179). Catalysed by 3-oxoacyl-[acyl-carrier-protein] synthase II: L2BUCH2_00818.
Step 3: 3-Ketoglutaryl-[acp] methyl ester => 3-Hydroxyglutaryl-[acp] methyl ester. 3-Ketoglutaryl-[acp] methyl ester + NADPH + H+ <=> 3-Hydroxyglutaryl-[acp] methyl ester + NADP+ (R10116, EC 1.1.1.100). Catalysed by 3-oxoacyl-[acyl-carrier protein] reductase: L2BUCH2_00242.
Step 4: 3-Hydroxyglutaryl-[acp] methyl ester => Enoylglutaryl-[acp] methyl ester. 3-Hydroxyglutaryl-[acp] methyl ester <=> Enoylglutaryl-[acp] methyl ester + H2O (R10117, EC 4.2.1.59). Catalysed by 3-hydroxyacyl-[acyl-carrier-protein] dehydratase: L2BUCH2_00558.
Step 5: Enoylglutaryl-[acp] methyl ester => Glutaryl-[acp] methyl ester. Enoylglutaryl-[acp] methyl ester + NADPH + H+ <=> Glutaryl-[acp] methyl ester + NADP+ (R10118, EC 1.3.1.10). Catalysed by enoyl-[acyl-carrier protein] reductase I: L2BUCH2_00105.
Step 6: Glutaryl-[acp] methyl ester => 3-Ketopimeloyl-[acp] methyl ester. Glutaryl-[acp] methyl ester + Malonyl-[acyl-carrier protein] <=> 3-Ketopimeloyl-[acp] methyl ester + CO2 + Acyl-carrier protein (R10119, EC 2.3.1.179). Catalysed by 3-oxoacyl-[acyl-carrier-protein] synthase II: L2BUCH2_00818.
Step 7: 3-Ketopimeloyl-[acp] methyl ester => 3-Hydroxypimeloyl-[acp] methyl ester. 3-Ketopimeloyl-[acp] methyl ester + NADPH + H+ <=> 3-Hydroxypimeloyl-[acp] methyl ester + NADP+ (R10120, EC 1.1.1.100). Catalysed by 3-oxoacyl-[acyl-carrier protein] reductase: L2BUCH2_00242.
Step 8: 3-Hydroxypimeloyl-[acp] methyl ester => Enoylpimeloyl-[acp] methyl ester. 3-Hydroxypimeloyl-[acp] methyl ester <=> Enoylpimeloyl-[acp] methyl ester + H2O (R10121, EC 4.2.1.59). Catalysed by 3-hydroxyacyl-[acyl-carrier-protein] dehydratase: L2BUCH2_00558.
Step 9: Enoylpimeloyl-[acp] methyl ester => Pimeloyl-[acyl-carrier protein] methyl ester. Enoylpimeloyl-[acp] methyl ester + NADPH + H+ <=> Pimeloyl-[acyl-carrier protein] methyl ester + NADP+ (R10122, EC 1.3.1.10). Catalysed by enoyl-[acyl-carrier protein] reductase I: L2BUCH2_00105.
Step 10: Pimeloyl-[acyl-carrier protein] methyl ester => Pimeloyl-[acyl-carrier protein]. Reaction R09725. No gene is listed for this step.

Reaction sequence 6 (genes listed for only part of it):
Step 1: L-Glutamyl-tRNA(Glu) => (S)-4-Amino-5-oxopentanoate. Reaction R04109 (L2BUCH2_00696), as in step 2 of reaction sequence 1.
Step 2: (S)-4-Amino-5-oxopentanoate => 5-Aminolevulinate. Reaction R02272 (L2BUCH2_00213), as in step 3 of reaction sequence 1.
Step 3: 5-Aminolevulinate => Porphobilinogen. Reaction R00036 (L2BUCH2_00664), as in step 4 of reaction sequence 1.
Step 4: Porphobilinogen => Hydroxymethylbilane. Reaction R00084 (L2BUCH2_00304), as in step 5 of reaction sequence 1.
Step 5: Hydroxymethylbilane => Uroporphyrinogen III. Reaction R03165 (L2BUCH2_00451), as in step 6 of reaction sequence 1.
Step 6: Uroporphyrinogen III => Coproporphyrinogen III. Reaction R03197 (L2BUCH2_00791), as in step 7 of reaction sequence 1.
Step 7: Coproporphyrinogen III => Coproporphyrin III. Coproporphyrinogen III + 3 Oxygen <=> Coproporphyrin III + 3 Hydrogen peroxide (R04178, EC 1.3.3.15). Catalysed by protoporphyrinogen/coproporphyrinogen III oxidase: L2BUCH2_00789.
Step 8: Coproporphyrin III => Fe-coproporphyrin III. Fe-coproporphyrin III + 2 H+ <=> Coproporphyrin III + Fe2+ (R11329, EC 4.99.1.9). Catalysed by protoporphyrin/coproporphyrin ferrochelatase: L2BUCH2_00509.
Step 9: Fe-coproporphyrin III => Heme. Reaction R11522. No gene is listed for this step.

Reaction sequence 7 (genes listed for only part of it):
Step 1: Tetrahydrofolate => 5,10-Methylenetetrahydrofolate. 5,10-Methylenetetrahydrofolate + Glycine + H2O <=> Tetrahydrofolate + L-Serine (R00945, EC 2.1.2.1). Catalysed by glycine hydroxymethyltransferase: L2BUCH2_00450.
Step 2: 5,10-Methylenetetrahydrofolate <=> 5,10-Methenyltetrahydrofolate. 5,10-Methylenetetrahydrofolate + NADP+ <=> 5,10-Methenyltetrahydrofolate + NADPH (R01220, EC 1.5.1.5). Catalysed by methylenetetrahydrofolate dehydrogenase (NADP+) / methenyltetrahydrofolate cyclohydrolase: L2BUCH2_00081.
Step 3: 5,10-Methenyltetrahydrofolate <=> 10-Formyltetrahydrofolate. 5,10-Methenyltetrahydrofolate + H2O <=> 10-Formyltetrahydrofolate + H+ (R01655, EC 3.5.4.9). Catalysed by methylenetetrahydrofolate dehydrogenase (NADP+) / methenyltetrahydrofolate cyclohydrolase: L2BUCH2_00081.
Step 4: 10-Formyltetrahydrofolate => Tetrahydrofolate. Reaction R00943. No gene is listed for this step.

Reaction sequence 8 (genes listed for only part of it):
Step 1: IMP => N6-(1,2-Dicarboxyethyl)-AMP. Reaction R01135. No gene is listed for this step.
Step 2: N6-(1,2-Dicarboxyethyl)-AMP => AMP. Reaction R01083. No gene is listed for this step.
Step 3: AMP => ADP. ATP + AMP <=> 2 ADP (R00127, EC 2.7.4.3). Catalysed by adenylate kinase: L2BUCH2_00130.
Step 4: ADP => ATP. ATP + NDP <=> ADP + Nucleoside triphosphate (R00331, EC 2.7.4.6). Catalysed by nucleoside-diphosphate kinase: L2BUCH2_00525.

Reaction sequence 9 (genes listed for only part of it):
Step 1: Octanoyl-[acp] => [Lipoyl-carrier protein E2]-N6-octanoyl-L-lysine. Reaction R12427. No gene is listed for this step.
Step 2: [Lipoyl-carrier protein E2]-N6-octanoyl-L-lysine => Enzyme N6-(dihydrolipoyl)lysine. [Lipoyl-carrier protein E2]-N6-octanoyl-L-lysine + [Fe-S] cluster scaffold protein carrying a [4Fe-4S]2+ cluster + 2 S-Adenosyl-L-methionine + 2 Reduced [2Fe-2S] ferredoxin + 8 H+ <=> Enzyme N6-(dihydrolipoyl)lysine + [Fe-S] cluster scaffold protein + 2 Hydrogen sulfide + 4 Fe2+ + 2 L-Methionine + 2 5'-Deoxyadenosine + 2 Oxidized [2Fe-2S] ferredoxin (R12423, EC 2.8.1.8). Catalysed by lipoyl synthase: L2BUCH2_00585.
Step 3: From the substrate of step 1: Octanoyl-[acp] => [Glycine cleavage system H]-N6-octanoyl-L-lysine. Reaction R12428. No gene is listed for this step.
Step 4: [Glycine cleavage system H]-N6-octanoyl-L-lysine => Dihydrolipoylprotein. [Glycine cleavage system H]-N6-octanoyl-L-lysine + [Fe-S] cluster scaffold protein carrying a [4Fe-4S]2+ cluster + 2 S-Adenosyl-L-methionine + 2 Reduced [2Fe-2S] ferredoxin + 8 H+ <=> Dihydrolipoylprotein + [Fe-S] cluster scaffold protein + 2 Hydrogen sulfide + 4 Fe2+ + 2 L-Methionine + 2 5'-Deoxyadenosine + 2 Oxidized [2Fe-2S] ferredoxin (R12424, EC 2.8.1.8). Catalysed by lipoyl synthase: L2BUCH2_00585.

Further reactions:
Demethylmenaquinol => Menaquinol. Demethylmenaquinol + S-Adenosyl-L-methionine <=> Menaquinol + S-Adenosyl-L-homocysteine (R09736, EC 2.1.1.163). Catalysed by demethylmenaquinone methyltransferase / 2-methoxy-6-polyprenyl-1,4-benzoquinol methylase: L2BUCH2_00446.
4-Hydroxybenzoate + all-trans-Polyprenyl diphosphate => 4-Hydroxy-3-polyprenylbenzoate. all-trans-Polyprenyl diphosphate + 4-Hydroxybenzoate <=> 4-Hydroxy-3-polyprenylbenzoate + Diphosphate (R05000, EC 2.5.1.39). Catalysed by 4-hydroxybenzoate polyprenyltransferase: L2BUCH2_00222.
4-Hydroxy-3-polyprenylbenzoate => 2-Polyprenylphenol. 2-Polyprenylphenol + CO2 <=> 4-Hydroxy-3-polyprenylbenzoate (R04985, EC 4.1.1.98). Catalysed by flavin prenyltransferase: L2BUCH2_00223.
2-Methoxy-6-all-trans-polyprenyl-1,4-benzoquinol => 5-Methoxy-2-methyl-3-(all-trans-polyprenyl)benzene-1,4-diol. S-Adenosyl-L-methionine + 2-Methoxy-6-all-trans-polyprenyl-1,4-benzoquinol <=> S-Adenosyl-L-homocysteine + 5-Methoxy-2-methyl-3-(all-trans-polyprenyl)benzene-1,4-diol (R09737, EC 2.1.1.201). Catalysed by demethylmenaquinone methyltransferase / 2-methoxy-6-polyprenyl-1,4-benzoquinol methylase: L2BUCH2_00446.
Pimeloyl-[acyl-carrier protein] => 8-Amino-7-oxononanoate. Pimeloyl-[acyl-carrier protein] + L-Alanine <=> 8-Amino-7-oxononanoate + Acyl-carrier protein + CO2 (R10124, EC 2.3.1.47). Catalysed by 8-amino-7-oxononanoate synthase: L2BUCH2_00825.
Pimeloyl-CoA => 8-Amino-7-oxononanoate. Pimeloyl-CoA + L-Alanine <=> 8-Amino-7-oxononanoate + CoA + CO2 (R03210, EC 2.3.1.47). Catalysed by 8-amino-7-oxononanoate synthase: L2BUCH2_00825.
3-[(1-Carboxyvinyl)oxy]benzoate => 6-Amino-6-deoxyfutalosine. S-Adenosyl-L-methionine + 3-[(1-Carboxyvinyl)oxy]benzoate + H2O <=> 6-Amino-6-deoxyfutalosine + L-Methionine + HCO3- (R10667, EC 2.5.1.120). Catalysed by aminodeoxyfutalosine synthase: L2BUCH2_00444.
Dehypoxanthine futalosine => Cyclic dehypoxanthine futalosine. Dehypoxanthine futalosine + S-Adenosyl-L-methionine <=> Cyclic dehypoxanthine futalosine + 5'-Deoxyadenosine + L-Methionine (R08588, EC 1.21.98.1). Catalysed by cyclic dehypoxanthinyl futalosine synthase: L2BUCH2_00815.
Dephospho-CoA => CoA. ATP + Dephospho-CoA <=> ADP + CoA (R00130, EC 2.7.1.24). Catalysed by dephospho-CoA kinase: L2BUCH2_00516.
Dihydrofolate <=> Folate. Dihydrofolate + NAD+ <=> Folate + NADH + H+ (R02235, EC 1.5.1.3). Catalysed by dihydrofolate reductase: L2BUCH2_00642.
Folate => Tetrahydrofolate. Tetrahydrofolate + 2 NAD+ <=> Folate + 2 NADH + 2 H+ (R00937, EC 1.5.1.3). Catalysed by dihydrofolate reductase: L2BUCH2_00642.
Tetrahydrofolate <=> THF-L-glutamate. ATP + Tetrahydrofolate + L-Glutamate <=> ADP + Orthophosphate + THF-L-glutamate (R00942, EC 6.3.2.17). Catalysed by dihydrofolate synthase / folylpolyglutamate synthase: L2BUCH2_00641.
Folate => Tetrahydrofolate. Tetrahydrofolate + 2 NADP+ <=> Folate + 2 NADPH + 2 H+ (R00940, EC 1.5.1.3). Catalysed by dihydrofolate reductase: L2BUCH2_00642.
Dihydrofolate <=> Folate. Dihydrofolate + NADP+ <=> Folate + NADPH + H+ (R02236, EC 1.5.1.3). Catalysed by dihydrofolate reductase: L2BUCH2_00642.
Enzyme N6-(dihydrolipoyl)lysine <=> Enzyme N6-(lipoyl)lysine. Enzyme N6-(dihydrolipoyl)lysine + NAD+ <=> Enzyme N6-(lipoyl)lysine + NADH + H+ (R07618, EC 1.8.1.4). Catalysed by dihydrolipoyl dehydrogenase: L2BUCH2_00584.
L-Cysteine => [Enzyme]-S-sulfanylcysteine. [Enzyme]-cysteine + L-Cysteine <=> [Enzyme]-S-sulfanylcysteine + L-Alanine (R07460, EC 2.8.1.7). Catalysed by cysteine desulfurase: L2BUCH2_00263, L2BUCH2_00761.
Octanoic acid => [Lipoyl-carrier protein E2]-N6-octanoyl-L-lysine. ATP + Octanoic acid + Lipoyl-carrier protein E2 <=> [Lipoyl-carrier protein E2]-N6-octanoyl-L-lysine + AMP + Diphosphate (R12429, EC 6.3.1.20). Catalysed by lipoate---protein ligase: L2BUCH2_00290, L2BUCH2_00524.
7,8-Dihydrobiopterin => Tetrahydrobiopterin. Tetrahydrobiopterin + NADP+ <=> 7,8-Dihydrobiopterin + NADPH + H+ (R11765, EC 1.5.1.3). Catalysed by dihydrofolate reductase: L2BUCH2_00642.
THF-polyglutamate <=> THF-polyglutamate. ATP + THF-polyglutamate(n) + L-Glutamate <=> ADP + Orthophosphate + THF-polyglutamate(n+1) (R04241, EC 6.3.2.17). Catalysed by dihydrofolate synthase / folylpolyglutamate synthase: L2BUCH2_00641.

Name of this pathway: Biosynthesis of cofactors - Chlamydia trachomatis L2b/UCH-2
KEGG pathway ctru01240
Class: Pathway map

Modules complete in this genome:
Pyrimidine ribonucleotide biosynthesis, UMP => UDP/UTP,CDP/CTP (M00052)
Heme biosynthesis, plants and bacteria, glutamate => heme (M00121)
Tetrahydrofolate biosynthesis, mediated by ribA and trpF, GTP => THF (M00840)
